adenosine nucleotides degradation I in an organism or community that the file does not name
Subsystem of output_pathwaytools_ec042 (PaulineGHG/aucomana), a genome-scale metabolic model of an organism or community that the file does not name. It holds 6 reactions and 13 genes.

1. inosine-5'-monophosphate dehydrogenase (IMP-DEHYDROG-RXN)
   NAD+ + IMP + H2O <=> XMP + NADH + H+  (cytosol)
   Genes: EC042_2709

2. 5'-nucleotidase (XMPXAN-RXN)
   XMP + H2O => xanthosine + phosphate  (cytosol)
   Genes: (EC042_4870) or (EC042_0520) or (EC042_4316) or (EC042_2532) or (EC042_2938)

3. nonspecific ribonucleoside hydrolase (purine/pyrimidine ribonucleoside hydrolase) (RXN0-363)
   xanthosine + H2O => D-ribofuranose + xanthine  (cytosol)
   Genes: EC042_0032

4. xanthine dehydrogenase (RXN0-901)
   xanthine + H2O + NAD+ <=> urate + NADH + H+  (cytosol)
   Genes: (EC042_3079) or (EC042_0316) or (EC042_3078) or (EC042_0314) or (EC042_3077) or (EC042_0315)

5. nonspecific ribonucleoside hydrolase (purine/pyrimidine ribonucleoside hydrolase) (INOSINE-NUCLEOSIDASE-RXN)
   inosine + H2O => D-ribofuranose + hypoxanthine  (cytosol)
   Genes: EC042_0032

6. xanthine dehydrogenase (RXN-7682)
   hypoxanthine + NAD+ + H2O => xanthine + NADH + H+  (cytosol)
   Genes: (EC042_3079) or (EC042_0316) or (EC042_3078) or (EC042_0314) or (EC042_3077) or (EC042_0315)